Phosphate and sulfur in Variovorax paradoxus 110B
Subsystem of EMBL GEMs Variovorax paradoxus 110B, a genome-scale metabolic model of Variovorax paradoxus 110B. It holds 7 reactions and 1 gene.
The model file names no subsystems; reactions are grouped by the subsystem or pathway that their identifiers have in BiGG, VMH, KEGG or MetaCyc, so a group may be only a fragment of its pathway.

1. FMN dependent monooxygenase  ethanesulfonate (FDMO1)
   O2 + Ethanesulfonate + Flavin mononucleotide reduced => Acetaldehyde + FMN + H+ + H2O + Sulfite  (cytosol)
   Genes: WP_019655288.1

2. FmnRD dependent monooxygenase  methanesulfonate (FDMO_1)
   Methanesulfonate + O2 + Flavin mononucleotide reduced => Formaldehyde + FMN + H+ + H2O + Sulfite  (cytosol)
   Genes: WP_019655288.1

3. FMN dependent monooxygenase  butanesulfonate (FDMO2_1)
   O2 + Butanesulfonate + Flavin mononucleotide reduced => Butanal + FMN + H+ + H2O + Sulfite  (cytosol)
   Genes: WP_019655288.1

4. FMN dependent monooxygenase  hexanesulfonate (FDMO3_1)
   O2 + Flavin mononucleotide reduced + Hexanesulfonate => FMN + H+ + H2O + Sulfite + Hexanal  (cytosol)
   Genes: WP_019655288.1

5. FMN dependent monooxygenase  taurine (FDMO4_1)
   O2 + Taurine + Flavin mononucleotide reduced => FMN + H+ + H2O + Sulfite + Aminoacetaldehyde  (cytosol)
   Genes: WP_019655288.1

6. FMN dependent monooxygenase  sulfoacetate (FDMO5_1)
   O2 + Flavin mononucleotide reduced + Sulfoacetate => FMN + Glyoxylate + H+ + H2O + Sulfite  (cytosol)
   Genes: WP_019655288.1

7. FMN dependent monooxygenase  isethionate (FDMO6_1)
   O2 + Flavin mononucleotide reduced + Isethionate => FMN + Glycolaldehyde + H+ + H2O + Sulfite  (cytosol)
   Genes: WP_019655288.1